One subsystem of AGORA2 Staphylococcus aureus M0334, a genome-scale metabolic model of Staphylococcus aureus M0334, version 2.01: 5 reactions and 5 genes.

reaction | equation | compartment | EC | gene rule | PMID
acetolactate decarboxylase | (S)-2-Acetolactate + proton → (R)-Acetoin + Carbon dioxide | cytosol | 4.1.1.5 | UGS_RS07500 or UGS_RS05580 | -
acetoin dehydrogenase complex | (R)-Acetoin + Coenzyme A + Nicotinamide adenine dinucleotide ⇌ Acetaldehyde + Acetyl-CoA + proton + Nicotinamide adenine dinucleotide - reduced | cytosol | 2.3.1.190 | - | -
R R butanediol dehydrogenase | R R 2 3 Butanediol + Nicotinamide adenine dinucleotide ⇌ (R)-Acetoin + proton + Nicotinamide adenine dinucleotide - reduced | cytosol | 1.1.1.4 | UGS_RS08600 | -
acyl-CoA dehydrogenase (butanoyl-CoA) | crotonoyl-CoA(4-) + proton + Nicotinamide adenine dinucleotide - reduced ⇌ Butanoyl-CoA + Nicotinamide adenine dinucleotide | cytosol | 1.3.8.1 | UGS_RS08840 or UGS_RS05950 | -
acyl-CoA dehydrogenase (hexanoyl-CoA) | proton + trans-Hex-2-enoyl-CoA + Nicotinamide adenine dinucleotide - reduced ⇌ Hexanoyl-CoA (n-C6:0CoA) + Nicotinamide adenine dinucleotide | cytosol | 1.3.8.1 | UGS_RS08840 or UGS_RS05950 | -

Subsystem: Butanoate metabolism